Fluorobenzoate degradation in Brucella melitensis bv. 1 str. 16M
Subsystem of 224914.11 (emmamglass/ProbioticsAndWomensHealth), a genome-scale metabolic model of Brucella melitensis bv. 1 str. 16M. It holds 8 reactions and 4 genes.
The model file names no subsystems; reactions are grouped by the subsystem or pathway that their identifiers have in BiGG, VMH, KEGG or MetaCyc, so a group may be only a fragment of its pathway.
Gene identifiers with a prefix, such as gbi:PG2T_12865, appear to be sequence matches in KEGG and can belong to other species.

- 4-Fluorobenzoate + NADH + O2 + H+ ⇌ 4-Fluorocyclohexadiene-cis,cis-1,2-diol-1-carboxylate + NAD in the cytosol. 4-fluorobenzoate,NADH:oxygen oxidoreductase (1,2-hydroxylating) (EC 1.14.12.10), encoded by gbi:PG2T_12865.
- 2-Fluorobenzoate + NADH + O2 + H+ ⇌ 2-Fluorocyclohexadiene-cis,cis-1,2-diol-1-carboxylate + NAD in the cytosol. 2-fluorobenzoate,NADH:oxygen oxidoreductase (1,2-hydroxylating) (EC 1.14.12.10), encoded by gbi:PG2T_12865.
- 3-Fluorobenzoate + NADH + O2 + H+ ⇌ 3-Fluorocyclohexadiene-cis,cis-1,2-diol-1-carboxylate + NAD in the cytosol. 3-fluorobenzoate,NADH:oxygen oxidoreductase (1,2-hydroxylating) (EC 1.14.12.10), encoded by gbi:PG2T_12865.
- NADH + O2 + H+ + 2-Fluorobenzoate ⇌ 6-Fluorocyclohexadiene-cis,cis-1,2-diol-1-carboxylate + NAD in the cytosol. 2-fluorobenzoate,NADH:oxygen oxidoreductase (1,2-hydroxylating) (EC 1.14.12.10), encoded by gbi:PG2T_12865.
- NADH + O2 + H+ + 3-Fluorobenzoate ⇌ 5-Fluorocyclohexadiene-cis,cis-1,2-diol-1-carboxylate + NAD in the cytosol. 3-fluorobenzoate,NADH:oxygen oxidoreductase (1,2-hydroxylating) (EC 1.14.12.10), encoded by gbi:PG2T_12865.
- 5-Fluoromuconolactone + H2O ⇌ F- + 2 H+ + Maleylacetate in the cytosol. 5-fluoromuconolactone lactonohydrolase (EC 3.1.1.45), encoded by xba:C7S18_18470 or dpg:DESPIGER_0862.
- 4-Fluoromuconolactone + H2O ⇌ 2 H+ + F- + Maleylacetate in the cytosol. 4-fluoromuconolactone lactonohydrolase (EC 3.1.1.45), encoded by xba:C7S18_18470 or dpg:DESPIGER_0862.
- 4-Fluoromuconolactone → 3-Fluoro-cis,cis-muconate + H+ in the cytosol. 4-fluoromuconolactone lyase (decyclizing) (EC 5.5.1.1), encoded by met:M446_1329.